One subsystem of GCA_900106755.1 (dienerlab/2026_strain_course), a genome-scale metabolic model of an organism or community that the file does not name: 23 reactions and 4 genes.

1. Ethanol:NAD+ oxidoreductase, EC 1.1.1.1
   NAD + Ethanol <-> H+ + NADH + Acetaldehyde  (cytosol)
   Genes: FNNN01000042_1_20
   KEGG R00754; MetaNetX MNXR95725

2. Glycerol:NAD+ oxidoreductase, EC 1.1.1.21
   NAD + Glycerol <-> H+ + NADH + D-Glyceraldehyde  (cytosol)
   Genes: FNNN01000006_1_124 or FNNN01000020_1_7 or FNNN01000042_1_20
   KEGG R01036; MetaNetX MNXR95709

3. L-Leucine:2-oxoglutarate aminotransferase, EC 2.6.1.42
   2-Oxoglutarate + L-Leucine <-> L-Glutamate + 4MOP  (cytosol)
   Genes: FNNN01000001_1_297
   KEGG R01090; MetaNetX MNXR96229

4. L-Valine:2-oxoglutarate aminotransferase, EC 2.6.1.42
   2-Oxoglutarate + L-Valine <-> L-Glutamate + 3-Methyl-2-oxobutanoate  (cytosol)
   Genes: FNNN01000001_1_297
   KEGG R01214; MetaNetX MNXR96230

5. L-Isoleucine:2-oxoglutarate aminotransferase, EC 2.6.1.42
   2-Oxoglutarate + L-Isoleucine <-> L-Glutamate + 3MOP  (cytosol)
   Genes: FNNN01000001_1_297
   KEGG R02199; MetaNetX MNXR96228

6. (3S)-3-Methyl-2-oxopentanoate carboxy-lyase, EC 4.1.1.72
   H+ + 3MOP -> CO2 + 2-Methylbutanal  (cytosol)
   KEGG R03894; MetaNetX MNXR94925

7. Retinol:NAD+ oxidoreductase, EC 1.1.1.1
   NAD + Retinol <-> H+ + NADH + Retinal  (cytosol)
   Genes: FNNN01000042_1_20
   KEGG R02124; MetaNetX MNXR103439

8. (R)-Mevalonate:NAD+ oxidoreductase, EC 1.1.1.1
   NADH + Mevaldate -> NAD + Mevalonic acid  (cytosol)
   Genes: FNNN01000042_1_20
   KEGG R02246; MetaNetX MNXR107403

9. Propane-1,3-diol:NAD+ 1-oxidoreductase, EC 1.1.1.1
   H+ + NADH + Propanal <-> NAD + Optal  (cytosol)
   Genes: FNNN01000042_1_20
   KEGG R02377; MetaNetX MNXR95727

10. Phenylethylalcohol:NAD+ oxidoreductase, EC 1.1.1.1
   NAD + 2-phenylethanol <-> H+ + NADH + alpha-Tolualdehyde  (cytosol)
   Genes: FNNN01000042_1_20
   KEGG R02611; MetaNetX MNXR95722

11. 4-Hydroxyphenylethanol:NAD+ oxidoreductase, EC 1.1.1.1
   NAD + Tyrosol <-> H+ + NADH + 4-Hydroxyphenylacetaldehyde  (cytosol)
   Genes: FNNN01000042_1_20
   KEGG R04304; MetaNetX MNXR108795

12. rxn03282, EC 1.1.1.1
   NAD + 5beta-Cholestane-3alpha,7alpha,26-triol <-> H+ + NADH + 3alpha,7alpha-Dihydroxy-5beta-cholestan-26-al  (cytosol)
   Genes: FNNN01000042_1_20
   KEGG R04805; MetaNetX MNXR109129

13. 3,4-Dihydroxyphenylethyleneglycol:NAD+ oxidoreductase, EC 1.1.1.1
   NAD + 3,4-Dihydroxyphenylethyleneglycol <-> H+ + NADH + 3,4-Dihydroxymandelaldehyde  (cytosol)
   Genes: FNNN01000042_1_20
   KEGG R04880; MetaNetX MNXR94833

14. 3-Methylbutanol:NAD(P) oxidoreductase, EC 1.1.1.1
   NAD + Isoamyl alcohol <-> H+ + NADH + 3-Methylbutanal  (cytosol)
   Genes: FNNN01000042_1_20
   MetaNetX MNXR95720

15. 1-hydroxymethylnaphthalene:NAD+ oxidoreductase, EC 1.1.1.1
   NAD + 1-Naphthalenemethanol <-> H+ + NADH + 1-Naphthaldehyde  (cytosol)
   Genes: FNNN01000042_1_20
   KEGG R06917; MetaNetX MNXR110642

16. (2-naphthyl)methanol:NAD+ oxidoreductase, EC 1.1.1.1
   NAD + (2-Naphthyl)methanol <-> H+ + NADH + 2-Naphthaldehyde  (cytosol)
   Genes: FNNN01000042_1_20
   KEGG R06927; MetaNetX MNXR110652

17. Trichloroethanol:NAD+ oxidoreductase, EC 1.1.1.1
   H+ + NADH + Chloral hydrate -> H2O + NAD + Trichloroethanol  (cytosol)
   Genes: FNNN01000042_1_20
   KEGG R07105; MetaNetX MNXR110813

18. alcophosphamide:NAD+ oxidoreductase, EC 1.1.1.1
   H+ + NADH + Aldophosphamide <-> NAD + Alcophosphamide  (cytosol)
   Genes: FNNN01000042_1_20
   KEGG R08281; MetaNetX MNXR111836

19. 2-phenyl-1,3-propanediol monocarbamate:NAD+ oxidoreductase, EC 1.1.1.1
   NAD + 2-Phenyl-1,3-propanediol monocarbamate <-> H+ + NADH + 3-Carbamoyl-2-phenylpropionaldehyde  (cytosol)
   Genes: FNNN01000042_1_20
   KEGG R08306; MetaNetX MNXR111858

20. 4-hydroxy-5-phenyltetrahydro-1,3-oxazin-2-one:NAD+ oxidoreductase, EC 1.1.1.1
   NAD + 4-Hydroxy-5-phenyltetrahydro-1,3-oxazin-2-one <-> H+ + NADH + 5-Phenyl-1,3-oxazinane-2,4-dione  (cytosol)
   Genes: FNNN01000042_1_20
   KEGG R08310; MetaNetX MNXR111862

21. aldehyde dehydrogenase (isobutyl alcohol, NAD), EC 1.1.1.1
   H+ + NADH + 2-methylpropanal -> NAD + Isobutyl alcohol  (cytosol)
   Genes: FNNN01000042_1_20
   MetaNetX MNXR95718

22. trans-3-Chloro-2-propene-1-ol:NAD+ oxidoreductase, EC 1.1.1.1
   NAD + trans-3-Chloro-2-propene-1-ol <-> H+ + NADH + 3-Chloroallyl aldehyde  (cytosol)
   Genes: FNNN01000042_1_20
   KEGG R05233; MetaNetX MNXR109409

23. cis-3-Chloro-2-propene-1-ol:NAD+ oxidoreductase, EC 1.1.1.1
   NAD + cis-3-Chloro-2-propene-1-ol <-> H+ + NADH + cis-3-Chloroallyl aldehyde  (cytosol)
   Genes: FNNN01000042_1_20
   KEGG R05234; MetaNetX MNXR109410

Genes: FNNN01000042_1_20, FNNN01000006_1_124, FNNN01000020_1_7, FNNN01000001_1_297

Subsystem: L-valine degradation II